Organism: Bos taurus
Category: Metabolite Pathway / Metabolic
Propagated by homology from SMP0032722

Description:
A triglyceride (TG, triacylglycerol, TAG, or triacylglyceride) is an ester derived from glycerol and three fatty acids. Triglycerides are the main constituents of body fat in humans and other animals, as well as vegetable fat. They are also present in the blood to enable the bidirectional transference of adipose fat and blood glucose from the liver, and are a major component of human skin oils. (Wikipedia) De novo biosynthesis of triglycerides is also known as the phosphatidic acid pathway, and it is mainly associated with the liver and adipose tissue. All membrane-localized enzymes are coloured dark green in the image. First, dihydroxyacetone phosphate (or glycerone phosphate) from glycolysis is used by the cytosolic enzyme glycerol-3-phosphate dehydrogenase [NAD(+)] to synthesize sn-glycerol 3-phosphate. Second, the mitochondrial outer membrane enzyme glycerol-3-phosphate acyltransferase esterifies an acyl-group to the sn-1 position of sn-glycerol 3-phosphate to form 1-acyl-sn-glycerol 3-phosphate (lysophosphatidic acid or LPA). The next three steps are localized to the endoplasmic reticulum membrane. The enzyme 1-acyl-sn-glycerol-3-phosphate acyltransferase converts LPA into phosphatidic acid (1,2-diacyl-sn-glycerol 3-phosphate) by esterifying an acyl-group to the sn-2 position of the glycerol backbone. Next, magnesium-dependent phosphatidate phosphatase catalyzes the conversion of phosphatidic acid into diacylglycerol. Last, the enzyme diacylglycerol O-acyltransferase synthesizes triacylglycerol from diacylglycerol and a fatty acyl-CoA.

Proteins:
Glycerol-3-phosphate dehydrogenase [NAD(+)], cytoplasmic (GPD1, Q5EA88)

Metabolites:
Clupanodonoyl-CoA; Coenzyme A; DG(15:0/22:5(7Z,10Z,13Z,16Z,19Z)/0:0); Dihomo-γ-Linolenoyl-CoA; Dihydroxyacetone phosphate; Glycerol 3-phosphate; Hydrogen Ion; LysoPA(15:0/0:0); NAD; NADH; PA(15:0/22:5(7Z,10Z,13Z,16Z,19Z)); Pentadecanoyl-CoA; Phosphate; TG(15:0/22:5(7Z,10Z,13Z,16Z,19Z)/20:3(8Z,11Z,14Z)); Water

Reactions among these elements:
1. Dihydroxyacetone phosphate + NADH => Glycerol 3-phosphate + NAD; catalyst: Glycerol-3-phosphate dehydrogenase [NAD(+)], cytoplasmic (GPD1)
2. Pentadecanoyl-CoA + Glycerol 3-phosphate => Coenzyme A + LysoPA(15:0/0:0); catalyst: Glycerol-3-phosphate acyltransferase (GNPAT), glycerol-3-phosphate acyltransferase
3. LysoPA(15:0/0:0) + Clupanodonoyl-CoA => Coenzyme A + PA(15:0/22:5(7Z,10Z,13Z,16Z,19Z)); catalyst: 1-Acyl-sn-glycerol-3-phosphate acyltransferase (AGPAT1)
4. PA(15:0/22:5(7Z,10Z,13Z,16Z,19Z)) + Water => DG(15:0/22:5(7Z,10Z,13Z,16Z,19Z)/0:0) + Phosphate; catalyst: Phosphatidate phosphatase
5. DG(15:0/22:5(7Z,10Z,13Z,16Z,19Z)/0:0) + Dihomo-γ-Linolenoyl-CoA => TG(15:0/22:5(7Z,10Z,13Z,16Z,19Z)/20:3(8Z,11Z,14Z)) + Coenzyme A; catalyst: Diacylglycerol O-acyltransferase

References:
PMID 16305752, PMID 16276094, PMID 11860120, PMID 19393038, PMID 11827942, PMID 12077321

Pathway: De Novo Triacylglycerol Biosynthesis TG(15:0/22:5(7Z,10Z,13Z,16Z,19Z)/20:3(8Z,11Z,14Z)) (SMP0159241)